Purine synthesis in Clostridioides difficile QCD 63q42
Subsystem of AGORA2 Clostridioides difficile QCD 63q42, a genome-scale metabolic model of Clostridioides difficile QCD 63q42, version 2.01. It holds 11 reactions and 12 genes.

reaction | equation | compartment | EC | gene rule | PMID
adenylsuccinate lyase | N6-(1,2-Dicarboxyethyl)-AMP <-> AMP + Fumarate | cytosol | 4.3.2.2 | (QAB_RS0208370 or WP_009896234.1) or (QAB_RS0208370 or WP_009896234.1) | -
adenylosuccinate lyase | (S)-2-[5-Amino-1-(5-phospho-D-ribosyl)imidazole-4-carboxamido]succinate <-> 5-Amino-1-(5-Phospho-D-ribosyl)imidazole-4-carboxamide + Fumarate | cytosol | 4.3.2.2 | (WP_009896234.1 or QAB_RS0208370) or (WP_009896234.1 or QAB_RS0208370) | -
Phosphoribosylaminoimidazolecarboxamide Formyltransferase | 10-Formyltetrahydrofolate + 5-Amino-1-(5-Phospho-D-ribosyl)imidazole-4-carboxamide <-> 5-Formamido-1-(5-phospho-D-ribosyl)imidazole-4-carboxamide + 5,6,7,8-Tetrahydrofolate | cytosol | 2.1.2.3 | 479831.4.3236_12.peg or 479831.4.95_12.peg | -
IMP Cyclohydrolase | H2O + IMP <-> 5-Formamido-1-(5-phospho-D-ribosyl)imidazole-4-carboxamide | cytosol | 2.1.2.3, 3.5.4.10 | 479831.4.3236_12.peg | -
Glutamine Phosphoribosyldiphosphate Amidotransferase | L-glutamine + H2O + 5-Phospho-alpha-D-ribose 1-diphosphate -> L-glutamate + Diphosphate + 5-Phospho-beta-D-ribosylamine | cytosol | 2.4.2.14 | 479831.4.3233.peg | -
phosphoribosylglycinamide synthetase | ATP + Glycine + 5-Phospho-beta-D-ribosylamine -> ADP + N1-(5-Phospho-D-ribosyl)glycinamide + H+ + phosphate | cytosol | 6.3.4.13 | 479831.4.3237.peg | -
phosphoribosylglycinamide formyltransferase, irreversible | 10-Formyltetrahydrofolate + N1-(5-Phospho-D-ribosyl)glycinamide -> N2-Formyl-N1-(5-phospho-D-ribosyl)glycinamide + H+ + 5,6,7,8-Tetrahydrofolate | cytosol | 2.1.2.2 | 479831.4.3235_3.peg | -
Phosphoribosylformylglycinamidine Synthase | ATP + N2-Formyl-N1-(5-phospho-D-ribosyl)glycinamide + L-glutamine + H2O -> ADP + 2-(Formamido)-N1-(5-phospho-D-ribosyl)acetamidine + L-glutamate + H+ + phosphate | cytosol | 6.3.5.3 | 479831.4.3238_5_6.peg or 479831.4.3238_5_6.peg | -
phosphoribosylaminoimidazole synthase | ATP + 2-(Formamido)-N1-(5-phospho-D-ribosyl)acetamidine -> ADP + 5-amino-1-(5-phospho-D-ribosyl)imidazole + 2 H+ + phosphate | cytosol | 6.3.3.1 | 479831.4.3234_8.peg | -
Phosphoribosylaminoimidazole carboxylase | 5-amino-1-(5-phospho-D-ribosyl)imidazole + ATP + Bicarbonate -> 5-amino-1-(5-phospho-D-ribosyl)imidazole-4-carboxylate + ADP + H+ + phosphate | cytosol | 4.1.1.21 | 479831.4.3231_22.peg | -
phosphoribosylaminoimidazolesuccinocarboxamide synthase | 5-amino-1-(5-phospho-D-ribosyl)imidazole-4-carboxylate + L-aspartate + ATP -> (S)-2-[5-Amino-1-(5-phospho-D-ribosyl)imidazole-4-carboxamido]succinate + ADP + H+ + phosphate | cytosol | 6.3.2.6 | 479831.4.3232_10.peg or 479831.4.3461_10.peg | -

Genes: QAB_RS0208370, WP_009896234.1, 479831.4.3236_12.peg, 479831.4.95_12.peg, 479831.4.3231_22.peg, 479831.4.3235_3.peg, 479831.4.3233.peg, 479831.4.3237.peg, 479831.4.3234_8.peg, 479831.4.3232_10.peg, 479831.4.3461_10.peg, 479831.4.3238_5_6.peg